Unassigned in Pseudomonas putida KT2440
Subsystem of iJN1411final (janisshin/fitPerturbData), a genome-scale metabolic model of Pseudomonas putida KT2440. It holds 41 reactions and 48 genes.

1. Aminoacetoneoxygen oxidoreductase deaminating flavin containing, EC 1.4.3.21, 1.4.3.4, 1.4.3.6
   Aminoacetone + H2O + O2 -> Hydrogen peroxide + Methylglyoxal + Ammonium  (cytosol)

2. alcohol dehydrogenase ethanol, EC 1.1.1.1
   Ethanol + NAD+ <-> Acetaldehyde + H + Nicotinamide adenine dinucleotide reduced  (cytosol)
   Genes: PP_3839 or PP_1616

3. aldehyde dehydrogenase acetaldehyde NAD, EC 1.2.1.3
   Acetaldehyde + H2O + NAD+ -> Acetate + 2 H + Nicotinamide adenine dinucleotide reduced  (cytosol)
   Genes: PP_2589 or PP_0545 or PP_2694

4. alcohol dehydrogenase forward rxn ethanol acetaldehyde, EC 1.1.1.1
   Ethanol + Pyrroloquinoline quinone -> Acetaldehyde + Reduced pyrroloquinoline quinone  (periplasm)
   Genes: PP_2674

5. aldehyde dehydrogenase propanal NADP
   H2O + NADP+ + Propanal -> 2 H + Nicotinamide adenine dinucleotide phosphate reduced + Propionate n C30  (cytosol)

6. amidase, EC 3.5.1.4
   acetamide + H2O -> Acetate + Ammonium  (cytosol)
   Genes: PP_3846

7. ATP maintenance requirement, EC 3.6.1.15, 3.6.1.3, 3.6.1.5
   ATP + H2O -> ADP + H + Phosphate  (cytosol)

8. catalase, EC 1.11.1.6
   2 Hydrogen peroxide -> 2 H2O + O2  (cytosol)
   Genes: PP_0115 or PP_3668

9. catalase periplasm, EC 1.11.1.6
   2 Hydrogen peroxide -> 2 H2O + O2  (periplasm)
   Genes: PP_0481 or PP_2887

10. Cytochrome c peroxidase, EC 1.11.1.5
   2 Ferrocytochrome c [cytosol] + Hydrogen peroxide [periplasm] -> 2 Ferricytochrome c [cytosol] + 2 H2O [periplasm]
   Genes: PP_2943

11. cytosine 5 methyltransferase, EC 2.1.1.37
   S Adenosyl L methionine + Cytosine <-> 5 Methylcytosine + S Adenosyl L homocysteine + H  (cytosol)
   Genes: PP_3989

12. Dihydromonapterin reductase
   Dihydromonapterin + H + Nicotinamide adenine dinucleotide reduced -> NAD+ + Tetrahydromonapterin  (cytosol)
   Genes: PP_2432

13. DsbA protein reoxidation reaction aerobic
   Ubiquinone 8 [cytosol] + periplasmic protein disulfide isomerase I reduced [periplasm] -> Ubiquinol 8 [cytosol] + periplasmic protein disulfide isomerase I oxidized [periplasm]
   Genes: (PP_0127 and PP_0190) or (PP_0127 and PP_0809)

14. DsbCglutathione thiotransferase
   protein disulfide isomerase II oxidized + 2 Reduced glutathione -> protein disulfide isomerase II reduced + Oxidized glutathione  (periplasm)
   Genes: PP_1469

15. DsbGglutathione thiotransferase
   periplasmic disulfide isomerasethiol disulphide oxidase oxidized + 2 Reduced glutathione -> periplasmic disulfide isomerasethiol disulphide oxidase reduced + Oxidized glutathione  (periplasm)
   Genes: PP_4237

16. carboxylic acid dissociation, EC 4.2.1.1
   CO2 + H2O <-> carbonic acid  (cytosol)
   Genes: PP_0100

17. carboxylic acid dissociation
   H + Bicarbonate <-> carbonic acid  (cytosol)
   Genes: PP_s0001

18. HCO3 equilibration reaction, EC 4.2.1.1
   CO2 + H2O <-> H + Bicarbonate  (cytosol)
   Genes: PP_0100

19. NADH peroxidase, EC 1.11.1.1
   H + Hydrogen peroxide + Nicotinamide adenine dinucleotide reduced -> 2 H2O + NAD+  (cytosol)
   Genes: PP_2439 and PP_2440

20. NADPH Quinone Reductase Ubiquinone 8, EC 1.6.99.6
   H + Nicotinamide adenine dinucleotide phosphate reduced + Ubiquinone 8 -> NADP+ + Ubiquinol 8  (cytosol)
   Genes: PP_3606 or PP_0072 or PP_3720

21. Rubredoxin oxidoreductase reversible
   Nicotinamide adenine dinucleotide reduced + 2 rubredoxin oxidized <-> H + NAD+ + 2 rubredoxin reduced  (cytosol)
   Genes: PP_5371 or (PP_5315 and PP_5314)

22. selenate adenylyltransferase, EC 2.7.7.4
   ATP + H + Selenate -> Adenylylselenate + Diphosphate  (cytosol)
   Genes: PP_1303 and PP_1304

23. adenylyl selenate kinase, EC 2.7.1.25
   Adenylylselenate + ATP -> 3 Phosphoadenylylselenate + ADP + H  (cytosol)
   Genes: PP_1303 and PP_1304

24. phosphoadenylyl selenate reductase thioredoxin, EC 1.8.4.8
   3 Phosphoadenylylselenate + Reduced thioredoxin -> 2 H + Adenosine 3 5 bisphosphate + selenite + Oxidized thioredoxin  (cytosol)
   Genes: (PP_2328 and PP_5215) or (PP_2328 and PP_5069) or (PP_2328 and PP_0510)

25. selenate glutathione reductase
   4 Reduced glutathione + 2 H + selenite -> Selenodiglutathione + Oxidized glutathione + 3 H2O  (cytosol)

26. selenate glutathione reductase II
   Selenodiglutathione + H + Nicotinamide adenine dinucleotide phosphate reduced -> Glutathiolselenolate + Reduced glutathione + NADP+  (cytosol)

27. selenate glutathione reductase III
   Glutathiolselenolate + Nicotinamide adenine dinucleotide phosphate reduced -> Reduced glutathione + NADP+ + Selenide HSe  (cytosol)

28. glutaredoxin reductase, EC 1.8.4.2
   glutaredoxin oxidized + 2 Reduced glutathione -> glutaredoxin reduced + Oxidized glutathione  (cytosol)
   Genes: PP_5054 or PP_2958

29. phosphoadenylyl selenate reductase glutaredoxin, EC 1.8.4.8
   3 Phosphoadenylylselenate + glutaredoxin reduced -> glutaredoxin oxidized + 2 H + Adenosine 3 5 bisphosphate + selenite  (cytosol)
   Genes: (PP_2328 and PP_2958) or (PP_2328 and PP_5054)

30. glutathione oxidoreductase, EC 1.8.1.7
   Oxidized glutathione + H + Nicotinamide adenine dinucleotide phosphate reduced <-> 2 Reduced glutathione + NADP+  (cytosol)
   Genes: PP_3819

31. glutathione peridoxase, EC 1.11.1.9
   2 Reduced glutathione + Hydrogen peroxide -> Oxidized glutathione + 2 H2O  (cytosol)
   Genes: PP_1874 or PP_1686 or PP_0777

32. Selenophosphate synthase, EC 2.7.9.3
   ATP + H2O + Selenide HSe -> AMP + Phosphate + Selenophosphate  (cytosol)
   Genes: PP_0823

33. superoxide dismutase, EC 1.15.1.1
   2 H + 2 Superoxide anion -> Hydrogen peroxide + O2  (cytosol)
   Genes: PP_0915 or PP_0946

34. hydrogen peroxide reductase thioredoxin, EC 1.11.1.15, 1.11.1.16
   Hydrogen peroxide + Reduced thioredoxin -> 2 H2O + Oxidized thioredoxin  (cytosol)
   Genes: (PP_1235 and PP_5215) or (PP_1235 and PP_0510) or (PP_1235 and PP_5069)

35. DsbD reductase
   fused thioldisulfide interchange protein oxidized + Reduced thioredoxin -> fused thioldisulfide interchange protein reduced + Oxidized thioredoxin  (cytosol)
   Genes: (PP_0561 and PP_5215) or (PP_0561 and PP_0510) or (PP_0561 and PP_5069) or (PP_4235 and PP_5215) or (PP_4235 and PP_0510) or (PP_4235 and PP_5069)

36. thioldisulfide reductase DsbC
   fused thioldisulfide interchange protein reduced [cytosol] + protein disulfide isomerase II oxidized [periplasm] -> fused thioldisulfide interchange protein oxidized [cytosol] + protein disulfide isomerase II reduced [periplasm]
   Genes: (PP_1469 and PP_0561) or (PP_1469 and PP_4235)

37. thioldisulfide reductase DsbG
   fused thioldisulfide interchange protein reduced [cytosol] + periplasmic disulfide isomerasethiol disulphide oxidase oxidized [periplasm] -> fused thioldisulfide interchange protein oxidized [cytosol] + periplasmic disulfide isomerasethiol disulphide oxidase reduced [periplasm]
   Genes: (PP_4235 and PP_4237) or (PP_0561 and PP_4237)

38. methionine oxidation spontaneous
   Hydrogen peroxide + L Methionine -> H2O + L Methionine Sulfoxide  (cytosol)
   Genes: PP_s0001

39. L methionine S oxide reductase, EC 1.8.4.5
   L Methionine Sulfoxide + Reduced thioredoxin -> H2O + L Methionine + Oxidized thioredoxin  (cytosol)
   Genes: (PP_0336 and PP_5215) or (PP_0336 and PP_0510) or (PP_0336 and PP_5069)

40. methionine oxidation 2 spontaneous
   Hydrogen peroxide + L Methionine -> H2O + L methionine R sulfoxide  (cytosol)
   Genes: PP_s0001

41. L methionine R sulfoxide reductase, EC 1.8.4.14
   L methionine R sulfoxide + Reduced thioredoxin -> H2O + L Methionine + Oxidized thioredoxin  (cytosol)
   Genes: (PP_0336 and PP_5069) or (PP_0336 and PP_5215) or (PP_0336 and PP_0510)

Genes: PP_1303, PP_1304, PP_2328, PP_5215, PP_5069, PP_0510, PP_2958, PP_5054, PP_3839, PP_1616, PP_2674, PP_2589, PP_0545, PP_2694, PP_3846, PP_0115, PP_3668, PP_0481, PP_2887, PP_2943, PP_3989, PP_2432, PP_0127, PP_0190, PP_0809, PP_1469, PP_0561, PP_4235, PP_4237, PP_3819, PP_1874, PP_1686, PP_0777, PP_0100, PP_s0001, PP_0336, PP_2439, PP_2440, PP_3606, PP_0072, PP_3720, PP_5371, PP_5315, PP_5314, PP_0823, PP_0915, PP_0946, PP_1235